Cardiolipin Biosynthesis CL(i-12:0/a-13:0/i-19:0/i-13:0)[rac] (SMP0589347)

Organism: Rattus norvegicus
Category: Metabolite Pathway / Metabolic
Propagated by homology from SMP0357263

Description
Cardiolipin (CL) is an important component of the inner mitochondrial membrane where it constitutes about 20% of the total lipid composition. It is essential for the optimal function of numerous enzymes that are involved in mitochondrial energy metabolism (Wikipedia). Cardiolipin biosynthesis occurs mainly in the mitochondria, but there also exists an alternative synthesis route for CDP-diacylglycerol that takes place in the endoplasmic reticulum. This second route may supplement this pathway. All membrane-localized enzymes are coloured dark green in the image. First, dihydroxyacetone phosphate (or glycerone phosphate) from glycolysis is used by the cytosolic enzyme glycerol-3-phosphate dehydrogenase [NAD(+)] to synthesize sn-glycerol 3-phosphate. Second, the mitochondrial outer membrane enzyme glycerol-3-phosphate acyltransferase esterifies an acyl-group to the sn-1 position of sn-glycerol 3-phosphate to form 1-acyl-sn-glycerol 3-phosphate (lysophosphatidic acid or LPA). Third, the enzyme 1-acyl-sn-glycerol-3-phosphate acyltransferase converts LPA into phosphatidic acid (PA or 1,2-diacyl-sn-glycerol 3-phosphate) by esterifying an acyl-group to the sn-2 position of the glycerol backbone. PA is then transferred to the inner mitochondrial membrane to continue cardiolipin synthesis. Fourth, magnesium-dependent phosphatidate cytidylyltransferase catalyzes the conversion of PA into CDP-diacylglycerol. Fifth, CDP-diacylglycerol--glycerol-3-phosphate 3-phosphatidyltransferase synthesizes phosphatidylglycerophosphate (PGP). Sixth, phosphatidylglycerophosphatase and protein-tyrosine phosphatase dephosphorylates PGP to form phosphatidylglycerol (PG). Last, cardiolipin synthase catalyzes the synthesis of cardiolipin by transferring a phosphatidyl group from a second CDP-diacylglycerol to PG. It requires a divalent metal cation cofactor.

References
PMID 15057822, PMID 22673903, PMID 15489334, PMID 15632090